Drug metabolism - cytochrome P450 in Bacteroides cellulosilyticus
Subsystem of 246787.511 (emmamglass/ProbioticsAndWomensHealth), a genome-scale metabolic model of Bacteroides cellulosilyticus. It holds 4 reactions and 5 genes.
The model file names no subsystems; reactions are grouped by the subsystem or pathway that their identifiers have in BiGG, VMH, KEGG or MetaCyc, so a group may be only a fragment of its pathway.
Identifiers like abs:AZOBR_p1130155 are KEGG genes, often of other species, which seem to stand in for this genome's matching genes.

reaction | equation | compartment | EC | gene rule | PMID
4-Glutathionyl Cyclophosphamide Hydrolase | Aldophosphamide + GSH <=> 4-Glutathionyl cyclophosphamide + H2O | cytosol | 2.5.1.18 | abs:AZOBR_p1130155 or mrm:A7982_02346 | -
2-phenyl-1,3-propanediol monocarbamate:NAD+ oxidoreductase | 2-Phenyl-1,3-propanediol monocarbamate + NAD <=> 3-Carbamoyl-2-phenylpropionaldehyde + NADH + H+ | cytosol | 1.1.1.1 | mwa:E4K62_17995 or ttm:Tthe_0864 or bfr:BF1290 | -
4-hydroxy-5-phenyltetrahydro-1,3-oxazin-2-one:NAD+ oxidoreductase | 4-Hydroxy-5-phenyltetrahydro-1,3-oxazin-2-one + NAD => 5-Phenyl-1,3-oxazinane-2,4-dione + NADH + H+ | cytosol | 1.1.1.1 | mwa:E4K62_17995 or ttm:Tthe_0864 or bfr:BF1290 | -
alcophosphamide:NAD+ oxidoreductase | NADH + H+ + Aldophosphamide <=> Alcophosphamide + NAD | cytosol | 1.1.1.1 | mwa:E4K62_17995 or ttm:Tthe_0864 or bfr:BF1290 | -

Genes: abs:AZOBR_p1130155, mrm:A7982_02346, mwa:E4K62_17995, ttm:Tthe_0864, bfr:BF1290